One subsystem of OCT_reduced_model_CF_WT_P2_Bio141 (LewisLabUCSD/iCHO3K), a genome-scale metabolic model of an organism or community that the file does not name: 3 reactions and 8 genes.

reaction | equation | compartment | EC | gene rule | PMID
Aminobutyraldehyde dehydrogenase (mitochondrial) | h2o + NAD+ + 4-aminobutanal → 2 H+ + NADH + 4-aminobutanoate | mitochondrion | 1.2.1.-, 1.2.1.19, 1.2.1.3 | Aldh2 | -
beta-Aminopropion aldehyde:NAD+ oxidoreductase | h2o + NAD+ + beta-aminopropion aldehyde → 2 H+ + NADH + beta-alanine | cytosol | - | LOC100757658 or Aldh7a1 or Aldh9a1 or Aldh1b1 or Aldh1a2 or LOC100761706 | -
Spermidine:(acceptor) oxidoreductase | h2o + o2 + spermidine → hydrogen peroxide + 4-aminobutanal + 1 3 diaminopropane c3h12n2 | cytosol | - | Smox | -

Subsystem: BETA-ALANINE METABOLISM